beta-Alanine metabolism - Clostridium beijerinckii ATCC 35702
KEGG pathway cbz00410
Organism: Clostridium beijerinckii ATCC 35702 (Prokaryotes > Bacteria > Clostridia > Clostridium)
Projected from a reference pathway through KEGG orthologs, so not all of it need apply to this organism.
Class: Metabolism > Metabolism of other amino acids

[Pyrimidine degradation, uracil => beta-alanine, thymine => 3-aminoisobutanoate (module M00046, partly present)]
1. Uracil <=> 5,6-Dihydrouracil. 5,6-Dihydrouracil + NAD+ <=> Uracil + NADH + H+ (R00977, EC 1.3.1.1). Catalysed by dihydropyrimidine dehydrogenase (NAD+) subunit PreA: Cbs_1943.
2. 5,6-Dihydrouracil <=> 3-Ureidopropionate. 5,6-Dihydrouracil + H2O <=> 3-Ureidopropionate (R02269, EC 3.5.2.2). Catalysed by dihydropyrimidinase: Cbs_1942, Cbs_1970.
3. 3-Ureidopropionate <=> beta-Alanine. 3-Ureidopropionate + H2O <=> beta-Alanine + CO2 + Ammonia (R00905, EC 3.5.1.6). Catalysed by beta-ureidopropionase / N-carbamoyl-L-amino-acid hydrolase: Cbs_1944.
4. New starting compound: Thymine => (R)-5,6-Dihydrothymine. (R)-5,6-Dihydrothymine + NAD+ <=> Thymine + NADH + H+ (R11026, EC 1.3.1.1). Catalysed by dihydropyrimidine dehydrogenase (NAD+) subunit PreA: Cbs_1943.
5. (R)-5,6-Dihydrothymine => (R)-3-Ureidoisobutyrate. (R)-5,6-Dihydrothymine + H2O <=> (R)-3-Ureidoisobutyrate (R03055, EC 3.5.2.2). Catalysed by dihydropyrimidinase: Cbs_1942, Cbs_1970.
6. (R)-3-Ureidoisobutyrate => (R)-3-Amino-2-methylpropanoate. (R)-3-Ureidoisobutyrate + H2O <=> (R)-3-Amino-2-methylpropanoate + CO2 + Ammonia (R04666, EC 3.5.1.6). Catalysed by beta-ureidopropionase / N-carbamoyl-L-amino-acid hydrolase: Cbs_1944.

[Further reactions]
  Propanoyl-CoA <=> Propenoyl-CoA. Electron-transferring flavoprotein + Propanoyl-CoA <=> Reduced electron-transferring flavoprotein + Propenoyl-CoA (R04432, EC 1.3.8.1). Catalysed by butyryl-CoA dehydrogenase: Cbs_0322, Cbs_2035, Cbs_4542.
  beta-Alanine <=> 3-Oxopropanoate. beta-Alanine + 2-Oxoglutarate <=> 3-Oxopropanoate + L-Glutamate (R00908, EC 2.6.1.120, 2.6.1.19). Catalysed by 4-aminobutyrate aminotransferase / (S)-3-amino-2-methylpropionate transaminase / 5-aminovalerate transaminase: Cbs_4347; beta-alanine---2-oxoglutarate transaminase: Cbs_1936.
  beta-Alanine => Pantothenate. ATP + (R)-Pantoate + beta-Alanine <=> AMP + Diphosphate + Pantothenate (R02473, EC 6.3.2.1). Catalysed by pantoate--beta-alanine ligase: panC (Cbs_2609).
  L-Aspartate => beta-Alanine. L-Aspartate <=> beta-Alanine + CO2 (R00489, EC 4.1.1.11). Catalysed by aspartate 1-decarboxylase: Cbs_2608.
  3-Aminopropanal => beta-Alanine. 3-Aminopropanal + NAD+ + H2O <=> beta-Alanine + NADH + H+ (R00904, EC 1.2.1.3). Catalysed by aldehyde dehydrogenase (NAD+): Cbs_0727, Cbs_0729, Cbs_1953.
  4-Aminobutyraldehyde => 4-Aminobutanoate. 4-Aminobutyraldehyde + NAD+ + H2O <=> 4-Aminobutanoate + NADH + H+ (R02549, EC 1.2.1.3). Catalysed by aldehyde dehydrogenase (NAD+): Cbs_0727, Cbs_0729, Cbs_1953.
